One subsystem of Lactobacillus casei ATCC 334 (Tjmoutinho/Lactobacillus), a genome-scale metabolic model of Lacticaseibacillus paracasei ATCC 334: 11 reactions and 14 genes.
The model file names no subsystems; reactions are grouped by the subsystem or pathway that their identifiers have in BiGG, VMH, KEGG or MetaCyc, so a group may be only a fragment of its pathway.

1. ATP:alpha-D-glucose-1-phosphate adenylyltransferase, EC 2.7.7.27
   ATP + Glucose-1-phosphate <=> PPi + ADPglucose  (cytosol)
   Genes: 321967_._11_._peg_._2002 and 321967_._11_._peg_._2003

2. alpha,alpha-Trehalose:orthophosphate beta-D-glucosyltransferase, EC 2.4.1.64
   Phosphate + TRHL <=> D-Glucose + beta-D-Glucose 1-phosphate  (cytosol)
   Genes: 321967_._11_._peg_._954

3. Maltose:phosphate 1-beta-D-glucosyltransferase, EC 2.4.1.8
   Phosphate + Maltose <=> D-Glucose + beta-D-Glucose 1-phosphate  (cytosol)
   Genes: 321967_._11_._peg_._954

4. alpha,alpha-Trehalose-6-phosphate phosphoglucohydrolase, EC 3.2.1.122, 3.2.1.93
   H2O + Trehalose 6-phosphate <=> D-Glucose + D-glucose-6-phosphate  (cytosol)
   Genes: 321967_._11_._peg_._428 or 321967_._11_._peg_._631

5. Maltodextrin glucosidase (maltotriose), EC 2.4.1.8, 3.2.1.20
   H2O + Amylotriose <=> D-Glucose + Maltose  (cytosol)
   Genes: 321967_._11_._peg_._951

6. maltose glucohydrolase, EC 3.2.1.20
   H2O + Maltose => 2 D-Glucose  (cytosol)
   Genes: 321967_._11_._peg_._951 or 321967_._11_._peg_._426

7. beta-D-Glucose 1-phosphate 1,6-phosphomutase, EC 5.4.2.6
   beta-D-Glucose 1-phosphate <=> beta-D-Glucose 6-phosphate  (cytosol)
   Genes: (321967_._11_._peg_._395 or 321967_._11_._peg_._955) or (321967_._11_._peg_._395 or 321967_._11_._peg_._955)

8. cellobiose glucohydrolase, EC 3.2.1.21
   H2O + CELB => 2 beta-D-Glucose  (cytosol)
   Genes: 321967_._11_._peg_._468 or 321967_._11_._peg_._701

9. 3-phospho-D-glyceroyl-phosphate:alpha-D-glucose-1-phosphate 6-phosphotransferase, EC 2.7.1.106
   H+ + Glucose-1-phosphate + 1,3-Bisphospho-D-glycerate <=> 3-Phosphoglycerate + alpha-D-glucose-1,6-biphosphate  (cytosol)
   Genes: 321967_._11_._peg_._1343

10. Maltose-6'-phosphate 6-phosphoglucohydrolase, EC 3.2.1.122
   H2O + maltose-6-phosphate => D-Glucose + D-glucose-6-phosphate  (cytosol)
   Genes: 321967_._11_._peg_._2628 or 321967_._11_._peg_._390

11. cellobiose glucohydrolase, EC 3.2.1.21, 3.2.1.74
   H2O + CELB => 2 D-Glucose  (cytosol)
   Genes: 321967_._11_._peg_._468 or 321967_._11_._peg_._701

Subsystem: Starch and sucrose metabolism